One subsystem of Model Exported from COBRA Toolbox (emilpaulitz/PCM), a genome-scale metabolic model of Arabidopsis thaliana: 15 reactions and 1 gene.

- 0.1305 beta-Carotene + [PR010401] Chlorophyll_a + 0.3212 [PR010401] Chlorophyll_b + 0.0112 Zeaxanthin + 0.0112 Antheraxanthin + 0.1497 Lutein + 0.0596 neoxanthin + 0.0112 Violaxanthin + 0.1 epsilon-Carotene + 0.1 7,8-Dihydro-beta-carotene + 0.1 (3Z)-Phytochromobilin => Pigments in the chloroplast. PigmentPool (biomass), no gene assigned.
- 5 H2O, water + 10 Adenosine 5-triphosphate + NAD+ + 6 NADPH + 2.5 O2, oxygen + Glucose + 5 H+, proton + Pigments + Proteins + Lipid + Starch, X+5 glucose units + Secondary metabolites and precursors prod. in chloroplast + Nucleotides lump metabolite => 5 NADP+ + 10 Adenosine 5-diphosphate + 10 Orthophosphate in the chloroplast. BiomassRxn (biomass), no gene assigned.
- 0.252 L-Glutamyl-tRNA(Glu) + 0.301 L-Alanyl-tRNA + 0.262 L-Arginyl-tRNA(Arg) + 0.073 L-Cysteinyl-tRNA(Cys) + 0.267 Glycyl-tRNA(Gly) + 0.341 L-Seryl-tRNA(Ser) + 0.225 L-Lysyl-tRNA + 0.094 L-Methionyl-tRNA + 0.162 L-Asparaginyl-tRNA(Asn) + 0.194 L-Isoleucyl-tRNA(Ile) + 0.257 L-Valyl-tRNA(Val) + 0.209 L-Aspartyl-tRNA(Asp) + 0.105 L-Tyrosyl-tRNA(Tyr) + 0.502 L-Tryptophanyl-tRNA(Trp) + 0.122 L-Prolyl-tRNA(Pro) + 0.147 Glutaminyl-tRNA + 0.094 L-Histidyl-tRNA(His) + 0.377 L-Leucyl-tRNA + 0.156 L-Phenylalanyl-tRNA(Phe) + 0.192 L-Threonyl-tRNA(Thr) => 0.252 tRNA(Glu) + Proteins + 0.301 tRNA(Ala) + 0.262 tRNA(Arg) + 0.073 tRNA(Cys) + 0.267 tRNA(Gly) + 0.341 tRNA(Ser) + 0.225 tRNA(Lys) + 0.094 tRNA(Met) + 0.162 tRNA(Asn) + 0.194 tRNA(Ile) + 0.257 tRNA(Val) + 0.209 tRNA(Asp) + 0.105 tRNA(Tyr) + 0.502 tRNA(Trp) + 0.122 tRNA(Pro) + 0.147 tRNA(Gln) + 0.094 tRNA(His) + 0.377 tRNA(Leu) + 0.156 tRNA(Phe) + 0.192 tRNA(Thr) in the chloroplast. ProteinPool (biomass), no gene assigned.
- Magnesium_cation [cytosol] <=> Magnesium_cation [chloroplast]. Magnesium Exchange, no gene assigned.
- Glucose => alpha-D-Glucose in the chloroplast. Convert general glucose to alpha-glucose, no gene assigned.
- Glucose => beta-D-Glucose in the chloroplast. Convert general glucose to beta-glucose, no gene assigned.
- H2O, water + Adenosine 5-triphosphate => Diphosphate, Pyrophosphate + Adenosine 5-monophosphate + H+, proton in the chloroplast. ATP pyrophosphohydrolase (EC 3.1.4.1, 3.6.1.8, 3.6.1.9), no gene assigned. Rhea 14245, 14246; KEGG R00087; MetaNetX MNXR145807.
- NAD+ + NADPH <=> NADH + NADP+ in the chloroplast. NADPH:NAD+ oxidoreductase (EC 1.6.1.1, 1.6.1.2, 1.6.1.3), no gene assigned. Rhea 11692, 11693; KEGG R00112; MetaNetX MNXR101898.
- 0.31 dATP + 0.18 dGTP + 0.16 dTTP + 0.19 dCTP + 0.16 dUTP <=> Nucleotides lump metabolite in the chloroplast. nucelotidePool (biomass), no gene assigned.
- Pyridoxamine phosphate + Pyridoxal phosphate + Pyridoxine phosphate + Pyridoxine + Pyridoxal + Pyridoxamine <=> B6 vitamers in the chloroplast. Pool for B6 vitamers, encoded by PSEUDO.
- 0.1 Glutathione [chloroplast] + 0.1 5,6,7,8-Tetrahydrofolate [chloroplast] + 0.1 Geranyl_diphosphate [chloroplast] + 0.1 Geranylgeranyl_diphosphate [chloroplast] + 0.1 Tetrahydropteroyltri-L-glutamate [chloroplast] + 0.1 Plastoquinone-9 [chloroplast] + 0.1 Xanthoxin [cytosol] + 0.1 4-Aminobenzoate; p-ABA [cytosol] + 0.1 trans-Zeatin riboside [cytosol] + 0.1 FMN; Riboflavin-5-phosphate [chloroplast] + 0.1 FAD; Flavin adenine dinucleotide [chloroplast] + 0.1 Riboflavin [cytosol] + 0.1 Thiamin monophosphate [chloroplast] + 0.1 S-Sulfo-L-cysteine [chloroplast] + 0.1 Phylloquinone [chloroplast] + 0.1 Isoprene [chloroplast] + 0.1 Isochorismate [cytosol] + 0.1 Strigol [cytosol] + 0.1 ent-Kaurene [cytosol] + 0.1 alpha-Tocopherol [cytosol] + B6 vitamers [chloroplast] + 0.1 Melatonin precursor export pseudo metabolite [chloroplast] <=> Secondary metabolites and precursors prod. in chloroplast [chloroplast]. precursorPool (biomass), no gene assigned.
Boundary reactions, chloroplast, leaves the system: H+, proton; H2O, water; (2E,4E,6E)-7-Hydroxy-4-methylhepta-2,4,6-trienal; beta-Ionone.

Subsystem: pseudo reaction